thiamine salvage IV (yeast) in Diaphorobacter nitroreducens
Subsystem of Diaphorobacter-nitroreducens (paromita98/RECONSTRUCTION-OF-GENOME-SCALE-METABOLIC-MODEL), a genome-scale metabolic model of Diaphorobacter nitroreducens. It holds 4 reactions.

reaction | equation | compartment | EC | gene rule | PMID
ATP:4-amino-5-hydroxymethyl-2-methylpyrimidine 5-phosphotransferase | ATP + Toxopyrimidine -> H+ + ADP + 4-Amino-5-phosphomethyl-2-methylpyrimidine | cytosol | 2.7.1.49 | - | -
ATP:4-amino-2-methyl-5-phosphomethylpyrimidine phosphotransferase | H+ + ATP + 4-Amino-5-phosphomethyl-2-methylpyrimidine <-> ADP + 4-Amino-2-methyl-5-diphosphomethylpyrimidine | cytosol | 2.7.4.7 | - | -
2-methyl-4-amino-5-hydroxymethylpyrimidine-diphosphate:4-methyl-5-(2-phosphoethyl)-thiazole 2-methyl-4-aminopyridine-5-methenyltransferase | 4-Methyl-5--2-phosphoethyl-thiazole + 4-Amino-2-methyl-5-diphosphomethylpyrimidine -> PPi + Thiamine phosphate | cytosol | 2.5.1.3 | - | -
thiamine-phosphate diphosphorylase | H+ + 4-Amino-2-methyl-5-diphosphomethylpyrimidine + 2-(2-Carboxy-4-methylthiazol-5-yl)ethyl phosphate -> PPi + CO2 + Thiamine phosphate | cytosol | 2.5.1.3 | - | -